One subsystem of SRR9220161.asm1 (Gibbons-Lab/2021_microbiome_course_data), a genome-scale metabolic model of an organism or community that the file does not name: 32 reactions and 63 genes.
The model file names no subsystems; reactions are grouped by the subsystem or pathway that their identifiers have in BiGG, VMH, KEGG or MetaCyc, so a group may be only a fragment of its pathway.

- H2O + Salicin 6-phosphate <-> 2-(Hydroxymethyl)phenol + D-Glucose 6-phosphate in the cytosol. 6-phospho-beta-glucosidase (EC 3.2.1.86), encoded by k141_62_24. MetaNetX MNXR95104.
- D-Glucose 6-phosphate + H2O -> D-Glucose + Phosphate in the cytosol. Glucose-6-phosphate phosphatase (EC 3.1.3.58, 3.1.3.9), encoded by k141_192_57 or k141_77_58 or k141_93_106. Rhea 16689, 16690; KEGG R00303; MetaNetX MNXR99912.
- Alpha D-glucose <-> D-Glucose in the cytosol. GalMr_2, no gene assigned.
- ATP + D-Glucose -> ADP + D-Glucose 6-phosphate + H+ in the cytosol. Hexokinase (D-glucose:ATP) (EC 2.7.1.1, 2.7.1.2), encoded by k141_176_13 or k141_196_26 or k141_55_6. Rhea 17825, 17826; KEGG R00299; MetaNetX MNXR100612.
- D-Glucose 6-phosphate <-> D-Fructose 6-phosphate in the cytosol. Glucose-6-phosphate isomerase (EC 5.3.1.9), encoded by k141_220_2. MetaNetX MNXR102535.
- D-Fructose 6-phosphate <-> Dihydroxyacetone + Glyceraldehyde 3-phosphate in the cytosol. Fructose 6-phosphate aldolase (EC 4.1.2), encoded by k141_13_52 or k141_192_54. Rhea 28002, 28003; MetaNetX MNXR99075.
- D-Fructose 1,6-bisphosphate <-> Dihydroxyacetone phosphate + Glyceraldehyde 3-phosphate in the cytosol. Fructose-bisphosphate aldolase (EC 4.1.2.13), encoded by k141_152_13 or k141_237_3 or k141_238_3 or k141_238_4 or k141_280_7 or k141_51_81 or k141_86_41. Rhea 14729, 14730; KEGG R01068; MetaNetX MNXR99459.
- Dihydroxyacetone phosphate <-> Glyceraldehyde 3-phosphate in the cytosol. Triose-phosphate isomerase (EC 5.3.1.1), encoded by k141_13_21 or k141_237_4. Rhea 18585, 18586; KEGG R01015; MetaNetX MNXR104918.
- Glyceraldehyde 3-phosphate + NAD+ + Phosphate <-> 3-Phospho-D-glyceroyl phosphate + H+ + NADH in the cytosol. Glyceraldehyde-3-phosphate dehydrogenase (EC 1.2.1.12, 1.2.1.59), encoded by k141_1_24 or k141_237_5 or k141_51_87. Rhea 10300, 10301; KEGG R01061; MetaNetX MNXR100040.
- 3-Phospho-D-glyceroyl phosphate + H+ + NADPH -> Glyceraldehyde 3-phosphate + NADP+ + Phosphate in the cytosol. Glyceraldehyde-3-phosphate dehydrogenase (NAD(P)+) (phosphorylating) (EC 1.2.1.13, 1.2.1.59), encoded by k141_1_24 or k141_237_5. Rhea 10296, 10297; KEGG R01063; MetaNetX MNXR100041.
- Glyceraldehyde 3-phosphate + H2O + NADP+ -> 3-Phospho-D-glycerate + 2 H+ + NADPH in the cytosol. GD3P2, encoded by k141_106_12.
- 3-Phospho-D-glycerate + ATP <-> 3-Phospho-D-glyceroyl phosphate + ADP in the cytosol. Phosphoglycerate kinase (EC 2.7.2.3), encoded by k141_237_4. Rhea 14801, 14802; KEGG R01512; MetaNetX MNXR102538.
- D-Glycerate 2-phosphate <-> 3-Phospho-D-glycerate in the cytosol. Phosphoglycerate mutase (EC 5.4.2.1, 5.4.2.11, 5.4.2.12), encoded by k141_127_16 or k141_192_127 or k141_280_51. Rhea 15901, 15902; KEGG R01518; MetaNetX MNXR102547.
- Beta D glucose 6 phosphate <-> D-Fructose 6-phosphate in the cytosol. Glucose 6 phosphate isomerase (EC 5.3.1.9), encoded by k141_220_2. KEGG R03321; MetaNetX MNXR99910.
- ATP + D-Fructose 6-phosphate -> ADP + D-Fructose 1,6-bisphosphate + H+ in the cytosol. Phosphofructokinase (EC 2.7.1.11), encoded by k141_13_18 or k141_51_31 or (k141_13_18 and k141_51_31). Rhea 16109, 16110; MetaNetX MNXR102507.
- D-Fructose 1,6-bisphosphate + H2O -> D-Fructose 6-phosphate + Phosphate in the cytosol. Fructose-bisphosphatase (EC 3.1.3.11), encoded by k141_13_27 or k141_193_20 or k141_232_12 or k141_237_13 or k141_26_18 or k141_275_12. Rhea 11064, 11065; MetaNetX MNXR99465.
- Alpha-D-glucose 6 phosphate <-> D-Fructose 6-phosphate in the cytosol. Glucose-6-phosphateisomerase,glycosome, encoded by k141_220_2.
- Ethanol + NADP+ <-> Acetaldehyde + H+ + NADPH in the cytosol. Alcohol dehydrogenase (ethanol, NADP) (EC 1.1.1.1, 1.1.1.184, 1.1.1.2, 1.1.1.21, 1.1.1.71), encoded by k141_114_24 or k141_156_10 or k141_215_5 or k141_245_23 or k141_275_24. KEGG R00746; MetaNetX MNXR95726.
- D-Glycerate 2-phosphate <-> H2O + Phosphoenolpyruvate in the cytosol. Enolase (EC 4.2.1.11), encoded by k141_273_97. Rhea 10164, 10165; KEGG R00658; MetaNetX MNXR97932.
- ADP + H+ + Phosphoenolpyruvate -> ATP + Pyruvate in the cytosol. Pyruvate kinase (EC 2.7.1.40), encoded by k141_196_50 or k141_207_71 or k141_209_20. Rhea 18157, 18158; KEGG R00200; MetaNetX MNXR103371.
- L-Lactate + NAD+ <-> H+ + NADH + Pyruvate in the cytosol. L-lactate dehydrogenase (EC 1.1.1.27), encoded by k141_152_38 or k141_280_58. Rhea 23444, 23445; KEGG R00703; MetaNetX MNXR101040.
- CoA + NAD+ + Pyruvate -> Acetyl-CoA + CO2 + NADH in the cytosol. Pyruvate dehydrogenase (EC 1.2.1.51, 1.2.4.1, 1.8.1.4, 2.3.1.12), encoded by k141_251_21 or (k141_192_160 and k141_251_23) or (k141_234_3 and k141_251_22) or (k141_251_21 and k141_251_22) or (k141_192_160 and k141_234_3 and k141_251_23) or (k141_251_21 and k141_251_22 and k141_251_23). Rhea 28042, 28043; KEGG R00209; MetaNetX MNXR102425.
- CoA + 2 Oxidized ferredoxin + Pyruvate -> Acetyl-CoA + CO2 + 2 Reduced ferredoxin + H+ in the cytosol. Pyruvate-ferredoxin oxidoreductase (EC 1.2.7.1, 1.2.7.11), encoded by k141_191_7. KEGG R01196; MetaNetX MNXR103066.
- ATP + H2O + Pyruvate -> AMP + 2 H+ + Phosphoenolpyruvate + Phosphate in the cytosol. Phosphoenolpyruvate synthase (EC 2.7.9.2), encoded by k141_51_11. Rhea 11364, 11365; KEGG R00199; MetaNetX MNXR103140.
- D-Glucose 1-phosphate + H2O -> D-Glucose + Phosphate in the cytosol. Glucose-1-phosphatase (EC 3.1.3.10), encoded by k141_232_12 or k141_245_19 or k141_93_106. Rhea 19933, 19934; KEGG R00304; MetaNetX MNXR99844.
- D-Glucose 1-phosphate + H2O -> D-Glucose + Phosphate in the periplasm. Glucose-1-phosphatase (EC 3.1.3.10), encoded by k141_196_133 or k141_214_34. Rhea 19933, 19934; KEGG R00304; MetaNetX MNXR99844.
- Dihydrolipolprotein H2S2X + NAD+ -> H+ + Lipoylprotein S2X + NADH in the cytosol. Glycine-cleavage complex (EC 1.8.1.4), encoded by k141_234_3 or k141_251_21 or (k141_13_69 and k141_251_21) or (k141_251_21 and k141_62_22 and k141_62_23). KEGG R03815; MetaNetX MNXR100069.
- ATP + D-Glucose 1-phosphate + H+ -> ADPglucose + Diphosphate in the cytosol. Glucose-1-phosphate adenylyltransferase (EC 2.7.7.27), encoded by k141_194_89 or k141_64_3. Rhea 12120, 12121; KEGG R00948; MetaNetX MNXR100243.
- ATP + Alpha D-glucose -> ADP + Alpha-D-glucose 6 phosphate + H+ in the cytosol. Glucokinase/hexokinase (glc-A), encoded by k141_196_26.
- GTP + Oxaloacetate -> CO2 + GDP + Phosphoenolpyruvate in the cytosol. Phosphoenolpyruvate carboxykinase (GTP) (EC 4.1.1.32), encoded by k141_194_60. Rhea 10388, 10389; KEGG R00431; MetaNetX MNXR102487.
- Glycogen C6H10O5 -> Branching glycogen in the cytosol. 1,4-alpha-glucan branching enzyme (glycogen -> bglycogen) (EC 2.4.1.18), encoded by k141_194_91. MetaNetX MNXR100155.
- Branching glycogen -> Glycogen C6H10O5 in the cytosol. Glycogen debranching enzyme (bglycogen -> glycogen) (EC 2.4.1.18), encoded by k141_194_90. MetaNetX MNXR100155.

Genes: k141_62_24, k141_114_24, k141_156_10, k141_215_5, k141_245_23, k141_275_24, k141_273_97, k141_13_52, k141_192_54, k141_152_13, k141_237_3, k141_238_3, k141_238_4, k141_280_7, k141_51_81, k141_86_41, k141_13_27, k141_193_20, k141_232_12, k141_237_13, k141_26_18, k141_275_12, k141_245_19, k141_93_106, k141_196_133, k141_214_34, k141_220_2, k141_192_57, k141_77_58, k141_1_24, k141_237_5, k141_51_87, k141_234_3, k141_251_21, k141_13_69, k141_62_22, k141_62_23, k141_106_12, k141_194_91, k141_194_90, k141_194_89, k141_64_3, k141_196_26, k141_176_13, k141_55_6, k141_152_38, k141_280_58, k141_192_160, k141_251_23, k141_251_22, k141_194_60, k141_13_18, k141_51_31, k141_237_4, k141_127_16, k141_192_127, k141_280_51, k141_191_7, k141_51_11, k141_196_50, k141_207_71, k141_209_20, k141_13_21

Subsystem: Glycolysis / Gluconeogenesis